One subsystem of bin36.mdl (vicru93/Community-scale-metabolic-modelling-in-AD), a genome-scale metabolic model of an organism or community that the file does not name: 6 reactions and 18 genes.
The model file names no subsystems; reactions are grouped by the subsystem or pathway that their identifiers have in BiGG, VMH, KEGG or MetaCyc, so a group may be only a fragment of its pathway.

- D-fructose-1-phosphate <=> Glycerone-phosphate + D-Glyceraldehyde in the cytosol. D-Fructose 1-phosphate D-glyceraldehyde-3-phosphate-lyase (EC 4.1.2.13), encoded by bin36_SPAdes_re-assembly_contigs.fa_assembly.RAST.CDS.2034 and bin36_SPAdes_re-assembly_contigs.fa_assembly.RAST.CDS.2092_mRNA and bin36_SPAdes_re-assembly_contigs.fa_assembly.RAST.CDS.2034_mRNA and bin36_SPAdes_re-assembly_contigs.fa_assembly.RAST.CDS.2092. Rhea 30854, 30852; KEGG R02568; MetaNetX MNXR99460, MNXR140842.
- NADP + GDP-L-fucose <=> NADPH + H+ + GDP-4-dehydro-D-rhamnose in the cytosol. GDP-L-fucose:NADP+ 4-oxidoreductase (3,5-epimerizing) (EC 1.1.1.271), encoded by bin36_SPAdes_re-assembly_contigs.fa_assembly.RAST.CDS.2002_mRNA and bin36_SPAdes_re-assembly_contigs.fa_assembly.RAST.CDS.2655_mRNA and bin36_SPAdes_re-assembly_contigs.fa_assembly.RAST.CDS.2043 and bin36_SPAdes_re-assembly_contigs.fa_assembly.RAST.CDS.2655 and bin36_SPAdes_re-assembly_contigs.fa_assembly.RAST.CDS.2043_mRNA and bin36_SPAdes_re-assembly_contigs.fa_assembly.RAST.CDS.2002. Rhea 18888; KEGG R05692; MetaNetX MNXR138477.
- D-mannose-6-phosphate <=> D-Mannose1-phosphate in the cytosol. D-Mannose 6-phosphate 1,6-phosphomutase (EC 5.4.2.8), encoded by bin36_SPAdes_re-assembly_contigs.fa_assembly.RAST.CDS.846_mRNA and bin36_SPAdes_re-assembly_contigs.fa_assembly.RAST.CDS.846. Rhea 11143; KEGG R01818; MetaNetX MNXR138640, MNXR101729.
- GTP + D-Mannose1-phosphate => PPi + GDP-mannose in the cytosol. GTP:alpha-D-mannose-1-phosphate guanylyltransferase (EC 2.7.7.13), encoded by bin36_SPAdes_re-assembly_contigs.fa_assembly.RAST.CDS.2232_mRNA and bin36_SPAdes_re-assembly_contigs.fa_assembly.RAST.CDS.2232. Rhea 15232; KEGG R00885; MetaNetX MNXR101375, MNXR138572.
- GDP-mannose => H2O + GDP-4-dehydro-D-rhamnose in the cytosol. GDP-mannose 4,6-hydro-lyase (GDP-4-dehydro-6-deoxy-D-mannose-forming) (EC 4.2.1.47), encoded by bin36_SPAdes_re-assembly_contigs.fa_assembly.RAST.CDS.98 and bin36_SPAdes_re-assembly_contigs.fa_assembly.RAST.CDS.99_mRNA and bin36_SPAdes_re-assembly_contigs.fa_assembly.RAST.CDS.99 and bin36_SPAdes_re-assembly_contigs.fa_assembly.RAST.CDS.98_mRNA. Rhea 23823, 23821; KEGG R00888; MetaNetX MNXR100377.
- GDP + D-Mannose1-phosphate => Phosphate + GDP-mannose in the cytosol. GDP:D-mannose-1-phosphate guanylyltransferase (EC 2.7.7.22), encoded by bin36_SPAdes_re-assembly_contigs.fa_assembly.RAST.CDS.2232_mRNA and bin36_SPAdes_re-assembly_contigs.fa_assembly.RAST.CDS.2232. Rhea 12908; KEGG R00883; MetaNetX MNXR138573, MNXR101376.

Genes: bin36_SPAdes_re-assembly_contigs.fa_assembly.RAST.CDS.98, bin36_SPAdes_re-assembly_contigs.fa_assembly.RAST.CDS.99_mRNA, bin36_SPAdes_re-assembly_contigs.fa_assembly.RAST.CDS.99, bin36_SPAdes_re-assembly_contigs.fa_assembly.RAST.CDS.98_mRNA, bin36_SPAdes_re-assembly_contigs.fa_assembly.RAST.CDS.2232_mRNA, bin36_SPAdes_re-assembly_contigs.fa_assembly.RAST.CDS.2232, bin36_SPAdes_re-assembly_contigs.fa_assembly.RAST.CDS.2034, bin36_SPAdes_re-assembly_contigs.fa_assembly.RAST.CDS.2092_mRNA, bin36_SPAdes_re-assembly_contigs.fa_assembly.RAST.CDS.2034_mRNA, bin36_SPAdes_re-assembly_contigs.fa_assembly.RAST.CDS.2092, bin36_SPAdes_re-assembly_contigs.fa_assembly.RAST.CDS.2002_mRNA, bin36_SPAdes_re-assembly_contigs.fa_assembly.RAST.CDS.2655_mRNA, bin36_SPAdes_re-assembly_contigs.fa_assembly.RAST.CDS.2043, bin36_SPAdes_re-assembly_contigs.fa_assembly.RAST.CDS.2655, bin36_SPAdes_re-assembly_contigs.fa_assembly.RAST.CDS.2043_mRNA, bin36_SPAdes_re-assembly_contigs.fa_assembly.RAST.CDS.2002, bin36_SPAdes_re-assembly_contigs.fa_assembly.RAST.CDS.846_mRNA, bin36_SPAdes_re-assembly_contigs.fa_assembly.RAST.CDS.846

Subsystem: Fructose and mannose metabolism